Lipopolysaccharide biosynthesis - Halomonas sp. BDJS001
KEGG pathway habd00540
Organism: Halomonas sp. BDJS001 (Prokaryotes > Bacteria > other Gammaproteobacteria > Halomonas)
Projected from a reference pathway through KEGG orthologs, so not all of it need apply to this organism.
Class: Metabolism > Glycan biosynthesis and metabolism

## KDO2-lipid A biosynthesis, Raetz pathway, LpxL-LpxM type (module M00060, partly present)
Step 1: UDP-N-acetyl-alpha-D-glucosamine => UDP-3-O-(3-hydroxytetradecanoyl)-N-acetylglucosamine. (3R)-3-Hydroxytetradecanoyl-[acyl-carrier protein] + UDP-N-acetyl-alpha-D-glucosamine <=> Acyl-carrier protein + UDP-3-O-(3-hydroxytetradecanoyl)-N-acetylglucosamine (R04567, EC 2.3.1.129). Catalysed by UDP-N-acetylglucosamine acyltransferase: lpxA (OM794_02740).
Step 2: UDP-3-O-(3-hydroxytetradecanoyl)-N-acetylglucosamine => UDP-3-O-(3-hydroxytetradecanoyl)-D-glucosamine. UDP-3-O-(3-hydroxytetradecanoyl)-N-acetylglucosamine + H2O <=> UDP-3-O-(3-hydroxytetradecanoyl)-D-glucosamine + Acetate (R04587, EC 3.5.1.108). Catalysed by UDP-3-O-[3-hydroxymyristoyl] N-acetylglucosamine deacetylase: lpxC (OM794_08475).
Step 3: UDP-3-O-(3-hydroxytetradecanoyl)-D-glucosamine => UDP-2,3-bis(3-hydroxytetradecanoyl)glucosamine. UDP-3-O-(3-hydroxytetradecanoyl)-D-glucosamine + (3R)-3-Hydroxytetradecanoyl-[acyl-carrier protein] <=> UDP-2,3-bis(3-hydroxytetradecanoyl)glucosamine + Acyl-carrier protein (R04550, EC 2.3.1.191). Catalysed by UDP-3-O-[3-hydroxymyristoyl] glucosamine N-acyltransferase: lpxD (OM794_02730).
Step 4: UDP-2,3-bis(3-hydroxytetradecanoyl)glucosamine => Lipid X. UDP-2,3-bis(3-hydroxytetradecanoyl)glucosamine + H2O <=> UMP + Lipid X (R04549, EC 3.6.1.54). Catalysed by UDP-2,3-diacylglucosamine hydrolase: OM794_11595.
Step 5: UDP-2,3-bis(3-hydroxytetradecanoyl)glucosamine + Lipid X => Lipid A disaccharide. UDP-2,3-bis(3-hydroxytetradecanoyl)glucosamine + Lipid X <=> UDP + Lipid A disaccharide (R04606, EC 2.4.1.182). Catalysed by lipid-A-disaccharide synthase: lpxB (OM794_02745).
Step 6: Lipid A disaccharide => 2,3,2'3'-Tetrakis(3-hydroxytetradecanoyl)-D-glucosaminyl-1,6-beta-D-glucosamine 1,4'-bisphosphate. ATP + Lipid A disaccharide <=> ADP + 2,3,2'3'-Tetrakis(3-hydroxytetradecanoyl)-D-glucosaminyl-1,6-beta-D-glucosamine 1,4'-bisphosphate (R04657, EC 2.7.1.130). Catalysed by tetraacyldisaccharide 4'-kinase: lpxK (OM794_08545).
Step 7: 2,3,2'3'-Tetrakis(3-hydroxytetradecanoyl)-D-glucosaminyl-1,6-beta-D-glucosamine 1,4'-bisphosphate => 3-Deoxy-D-manno-octulosonyl-lipid IV(A). 2,3,2'3'-Tetrakis(3-hydroxytetradecanoyl)-D-glucosaminyl-1,6-beta-D-glucosamine 1,4'-bisphosphate + CMP-3-deoxy-D-manno-octulosonate <=> 3-Deoxy-D-manno-octulosonyl-lipid IV(A) + CMP (R04658, EC 2.4.99.12). Catalysed by 3-deoxy-D-manno-octulosonic-acid transferase: waaA (OM794_00100).
Step 8: 3-Deoxy-D-manno-octulosonyl-lipid IV(A) => KDO2-lipid IVA. 3-Deoxy-D-manno-octulosonyl-lipid IV(A) + CMP-3-deoxy-D-manno-octulosonate <=> KDO2-lipid IVA + CMP (R05074, EC 2.4.99.13). Catalysed by 3-deoxy-D-manno-octulosonic-acid transferase: waaA.
Step 9: KDO2-lipid IVA => Lauroyl-KDO2-lipid IV(A). Dodecanoyl-[acyl-carrier protein] + KDO2-lipid IVA <=> Lauroyl-KDO2-lipid IV(A) + Acyl-carrier protein (R05146, EC 2.3.1.241). Catalysed by Kdo2-lipid IVA lauroyltransferase/acyltransferase: lpxL (OM794_16195).
Step 10: Lauroyl-KDO2-lipid IV(A) => KDO2-lipid A. Reaction R05075. No gene is listed for this step.

## Further reactions
- 3-Deoxy-D-manno-octulosonyl-lipid IV(A) => 4-O-Phospho-alpha-Kdo-(2->6)-lipid IVA. 3-Deoxy-D-manno-octulosonyl-lipid IV(A) + ATP <=> 4-O-Phospho-alpha-Kdo-(2->6)-lipid IVA + ADP (R09767, EC 2.7.1.166). Catalysed by 3-deoxy-D-manno-octulosonic acid kinase: OM794_00085.
- Octadecanoyl-[acyl-carrier protein] + H. pylori KDO2-lipid IVA <=> Stearoyl-KDO2-lipid IVA + Acyl-carrier protein (R12193, EC 2.3.1.-). Catalysed by Kdo2-lipid IVA lauroyltransferase/acyltransferase: lpxL.
- 3-Deoxy-D-manno-octulosonyl-lipid IV(A) + CMP-3-deoxy-D-manno-octulosonate <=> Di[3-deoxy-D-manno-octulosonyl]-lipid IV(A) + CMP (R06285, EC 2.4.99.13). Catalysed by 3-deoxy-D-manno-octulosonic-acid transferase: waaA.

## Other genes on the map
- OM794_05765: lipid
- waaF (OM794_00045): (GenBank) lipopolysaccharide heptosyltransferase II [K02843; EC 2.4.99.24]
- OM794_21690
